AGORA2 Bacillus cereus LCT BC244: Cholesterol metabolism
Organism: Bacillus cereus LCT BC244
5 reactions and 7 genes.

reaction | equation | compartment | EC | gene rule | PMID
Dimethylallyltranstransferase | Dimethylallyl diphosphate + Isopentenyl diphosphate => Geranyl diphosphate + Diphosphate | cytosol | 2.5.1.1 | unknown genes and UWI_RS0104205 and unknown gene | -
Geranyltranstransferase | Geranyl diphosphate + Isopentenyl diphosphate => Farnesyl diphosphate + Diphosphate | cytosol | 2.5.1.10 | (UWI_RS0104205 and unknown genes or UWI_RS0104205 | -
Farnesyltranstransferase | Farnesyl diphosphate + Isopentenyl diphosphate => 2-trans,6-trans,10-trans-geranylgeranyl diphosphate(3-) + Diphosphate | cytosol | 2.5.1.29 | (WP_000776082.1 or UWI_RS0116620) or UWI_RS0116630 | -
Farnesyltranstransferase (Trans, Trans, Cis-Geranylgeranyl Diphosphate-Generating) | Farnesyl diphosphate + Isopentenyl diphosphate => Diphosphate + trans,trans,cis-Geranylgeranyl diphosphate | cytosol | 2.5.1.- | UWI_RS0106075 | -
Squalene epoxidase (nad[c]) | proton + Nicotinamide adenine dinucleotide - reduced + O2 + squalene => (S)-2,3-epoxysqualene + Water + Nicotinamide adenine dinucleotide | cytosol | - | WP_000082669.1 or WP_000746506.1 | -

Genes: UWI_RS0104205, WP_000776082.1, UWI_RS0116620, UWI_RS0116630, UWI_RS0106075, WP_000082669.1, WP_000746506.1